# Base excision repair - Flavobacterium psychrophilum 950106-1/1
KEGG pathway fpq03410
Organism: Flavobacterium psychrophilum 950106-1/1 (Prokaryotes > Bacteria > Bacteroidota > Flavobacterium)
Derived from the reference map by orthology, which does not show that the pathway is active here.
Class: Genetic Information Processing > Replication and repair

Base excision repair (BER) is the predominant DNA damage repair pathway for the processing of small base lesions, derived from oxidation and alkylation damages. BER is normally defined as DNA repair initiated by lesion-specific DNA glycosylases and completed by either of the two sub-pathways: short-patch BER where only one nucleotide is replaced and long-patch BER where 2-13 nucleotides are replaced. Each sub-pathway of BER relies on the formation of protein complexes that assemble at the site of the DNA lesion and facilitate repair in a coordinated fashion. This process of complex formation appears to provide an increase in specificity and efficiency to the BER pathway, thereby facilitating the maintenance of genome integrity by preventing the accumulation of highly toxic repair intermediates.

## Genes
* IB65_05115: endonuclease III [K10773; EC 3.2.2.-, 4.2.99.18]
* IB65_04810: uracil-DNA glycosylase [K03648; EC 3.2.2.27]
* IB65_08270: adenine glycosylase [K03575; EC 3.2.2.31]
* IB65_11895: DNA-3-methyladenine glycosylase [K01246; EC 3.2.2.20]
* IB65_00240: exodeoxyribonuclease III [K01142; EC 3.1.11.2]
* IB65_01320: DNA polymerase I [K02335; EC 2.7.7.7]
* IB65_04015: recombinase RecJ [K07462; EC 3.1.-.-]
* IB65_09220: DNA ligase [K01972; EC 6.5.1.2]
